Biosynthesis of secondary metabolites - Thermoanaerobacter italicus (part 1 of 2)
KEGG pathway tit01110
Organism: Thermoanaerobacter italicus (Prokaryotes > Bacteria > Clostridia > Thermoanaerobacter)
Projected from a reference pathway through KEGG orthologs, so not all of it need apply to this organism.
Class: Pathway map

[Valine/isoleucine biosynthesis, pyruvate => valine / 2-oxobutanoate => isoleucine (module M00019, complete in this genome)]
1. Pyruvate <=> (S)-2-Acetolactate. (S)-2-Acetolactate + CO2 <=> 2 Pyruvate (R00226, EC 2.2.1.6). Catalysed by acetolactate synthase I/II/III large subunit: Thit_0020; acetolactate synthase I/III small subunit: Thit_0013.
2. (S)-2-Acetolactate <=> 3-Hydroxy-3-methyl-2-oxobutanoic acid (R05071, EC 1.1.1.86). Catalysed by ketol-acid reductoisomerase: Thit_0014.
3. 3-Hydroxy-3-methyl-2-oxobutanoic acid <=> (R)-2,3-Dihydroxy-3-methylbutanoate. (R)-2,3-Dihydroxy-3-methylbutanoate + NADP+ <=> 3-Hydroxy-3-methyl-2-oxobutanoic acid + NADPH + H+ (R04440, EC 1.1.1.86). Catalysed by ketol-acid reductoisomerase: Thit_0014.
* Alternative to steps 2-3: (S)-2-Acetolactate => (R)-2,3-Dihydroxy-3-methylbutanoate. (R)-2,3-Dihydroxy-3-methylbutanoate + NADP+ <=> (S)-2-Acetolactate + NADPH + H+ (R04439, EC 1.1.1.86). Catalysed by ketol-acid reductoisomerase: Thit_0014.
4. (R)-2,3-Dihydroxy-3-methylbutanoate <=> 3-Methyl-2-oxobutanoic acid. (R)-2,3-Dihydroxy-3-methylbutanoate <=> 3-Methyl-2-oxobutanoic acid + H2O (R04441, EC 4.2.1.9). Catalysed by dihydroxy-acid dehydratase: Thit_0019.
5. 3-Methyl-2-oxobutanoic acid <=> L-Valine. L-Valine + 2-Oxoglutarate <=> 3-Methyl-2-oxobutanoic acid + L-Glutamate (R01214, EC 2.6.1.42). Catalysed by branched-chain amino acid aminotransferase: Thit_0872.
6. New starting compound: 2-Oxobutanoate <=> (S)-2-Aceto-2-hydroxybutanoate. Pyruvate + 2-Oxobutanoate <=> (S)-2-Aceto-2-hydroxybutanoate + CO2 (R08648, EC 2.2.1.6). Catalysed by acetolactate synthase I/II/III large subunit: Thit_0020; acetolactate synthase I/III small subunit: Thit_0013.
7. (S)-2-Aceto-2-hydroxybutanoate <=> (R)-3-Hydroxy-3-methyl-2-oxopentanoate (R05069, EC 1.1.1.86). Catalysed by ketol-acid reductoisomerase: Thit_0014.
8. (R)-3-Hydroxy-3-methyl-2-oxopentanoate <=> (R)-2,3-Dihydroxy-3-methylpentanoate. (R)-2,3-Dihydroxy-3-methylpentanoate + NADP+ <=> (R)-3-Hydroxy-3-methyl-2-oxopentanoate + NADPH + H+ (R05068, EC 1.1.1.86). Catalysed by ketol-acid reductoisomerase: Thit_0014.
9. (R)-2,3-Dihydroxy-3-methylpentanoate <=> (S)-3-Methyl-2-oxopentanoic acid. (R)-2,3-Dihydroxy-3-methylpentanoate <=> (S)-3-Methyl-2-oxopentanoic acid + H2O (R05070, EC 4.2.1.9). Catalysed by dihydroxy-acid dehydratase: Thit_0019.
10. (S)-3-Methyl-2-oxopentanoic acid <=> L-Isoleucine. L-Isoleucine + 2-Oxoglutarate <=> (S)-3-Methyl-2-oxopentanoic acid + L-Glutamate (R02199, EC 2.6.1.42). Catalysed by branched-chain amino acid aminotransferase: Thit_0872.

[Histidine biosynthesis, PRPP => histidine (module M00026, complete in this genome)]
1. 5-Phospho-alpha-D-ribose 1-diphosphate <=> 1-(5-Phospho-D-ribosyl)-ATP. 1-(5-Phospho-D-ribosyl)-ATP + Diphosphate <=> ATP + 5-Phospho-alpha-D-ribose 1-diphosphate (R01071, EC 2.4.2.17). Catalysed by ATP phosphoribosyltransferase: Thit_1820; ATP phosphoribosyltransferase regulatory subunit: Thit_1821.
2. 1-(5-Phospho-D-ribosyl)-ATP <=> Phosphoribosyl-AMP. 1-(5-Phospho-D-ribosyl)-ATP + H2O <=> Phosphoribosyl-AMP + Diphosphate (R04035, EC 3.6.1.31). Catalysed by phosphoribosyl-AMP cyclohydrolase / phosphoribosyl-ATP pyrophosphohydrolase: Thit_1813.
3. Phosphoribosyl-AMP <=> 5-(5-Phospho-D-ribosylaminoformimino)-1-(5-phosphoribosyl)-imidazole-4-carboxamide. Phosphoribosyl-AMP + H2O <=> 5-(5-Phospho-D-ribosylaminoformimino)-1-(5-phosphoribosyl)-imidazole-4-carboxamide (R04037, EC 3.5.4.19). Catalysed by phosphoribosyl-AMP cyclohydrolase / phosphoribosyl-ATP pyrophosphohydrolase: Thit_1813.
4. 5-(5-Phospho-D-ribosylaminoformimino)-1-(5-phosphoribosyl)-imidazole-4-carboxamide <=> N-(5'-Phospho-D-1'-ribulosylformimino)-5-amino-1-(5''-phospho-D-ribosyl)-4-imidazolecarboxamide (R04640, EC 5.3.1.16). Catalysed by phosphoribosylformimino-5-aminoimidazole carboxamide ribotide isomerase: Thit_1815.
5. N-(5'-Phospho-D-1'-ribulosylformimino)-5-amino-1-(5''-phospho-D-ribosyl)-4-imidazolecarboxamide <=> D-erythro-1-(Imidazol-4-yl)glycerol 3-phosphate. N-(5'-Phospho-D-1'-ribulosylformimino)-5-amino-1-(5''-phospho-D-ribosyl)-4-imidazolecarboxamide + L-Glutamine <=> D-erythro-1-(Imidazol-4-yl)glycerol 3-phosphate + 1-(5'-Phosphoribosyl)-5-amino-4-imidazolecarboxamide + L-Glutamate (R04558, EC 4.3.2.10). Catalysed by imidazole glycerol-phosphate synthase subunit HisF: Thit_1814; imidazole glycerol-phosphate synthase subunit HisH: Thit_1816.
6. D-erythro-1-(Imidazol-4-yl)glycerol 3-phosphate <=> 3-(Imidazol-4-yl)-2-oxopropyl phosphate. D-erythro-1-(Imidazol-4-yl)glycerol 3-phosphate <=> 3-(Imidazol-4-yl)-2-oxopropyl phosphate + H2O (R03457, EC 4.2.1.19). Catalysed by imidazoleglycerol-phosphate dehydratase: Thit_1817.
7. 3-(Imidazol-4-yl)-2-oxopropyl phosphate <=> L-Histidinol phosphate. L-Histidinol phosphate + 2-Oxoglutarate <=> 3-(Imidazol-4-yl)-2-oxopropyl phosphate + L-Glutamate (R03243, EC 2.6.1.9). Catalysed by histidinol-phosphate aminotransferase: Thit_1818.
8. L-Histidinol phosphate <=> L-Histidinol. L-Histidinol phosphate + H2O <=> L-Histidinol + Orthophosphate (R03013, EC 3.1.3.15). Catalysed by histidinol-phosphatase (PHP family): Thit_2263.
9. L-Histidinol <=> L-Histidinal. L-Histidinol + NAD+ <=> L-Histidinal + NADH + H+ (R03012, EC 1.1.1.23). Catalysed by histidinol dehydrogenase: Thit_1819.
10. L-Histidinal <=> L-Histidine. L-Histidinal + H2O + NAD+ <=> L-Histidine + NADH + H+ (R01163, EC 1.1.1.23). Catalysed by histidinol dehydrogenase: Thit_1819.

[Shikimate pathway, phosphoenolpyruvate + erythrose-4P => chorismate (module M00022, complete in this genome)]
1. Phosphoenolpyruvate + D-Erythrose 4-phosphate <=> 2-Dehydro-3-deoxy-D-arabino-heptonate 7-phosphate. Phosphoenolpyruvate + D-Erythrose 4-phosphate + H2O <=> 2-Dehydro-3-deoxy-D-arabino-heptonate 7-phosphate + Orthophosphate (R01826, EC 2.5.1.54). Catalysed by 3-deoxy-7-phosphoheptulonate synthase: Thit_0973.
2. 2-Dehydro-3-deoxy-D-arabino-heptonate 7-phosphate <=> 3-Dehydroquinate. 2-Dehydro-3-deoxy-D-arabino-heptonate 7-phosphate <=> 3-Dehydroquinate + Orthophosphate (R03083, EC 4.2.3.4). Catalysed by 3-dehydroquinate synthase: Thit_0971.
3. 3-Dehydroquinate <=> 3-Dehydroshikimate. 3-Dehydroquinate <=> 3-Dehydroshikimate + H2O (R03084, EC 4.2.1.10). Catalysed by 3-dehydroquinate dehydratase II: Thit_1073.
4. 3-Dehydroshikimate <=> Shikimate. Shikimate + NADP+ <=> 3-Dehydroshikimate + NADPH + H+ (R02413, EC 1.1.1.25). Catalysed by shikimate dehydrogenase: Thit_1055.
5. Shikimate <=> Shikimate 3-phosphate. ATP + Shikimate <=> ADP + Shikimate 3-phosphate (R02412, EC 2.7.1.71). Catalysed by shikimate kinase: Thit_1069.
6. Shikimate 3-phosphate <=> 5-O-(1-Carboxyvinyl)-3-phosphoshikimate. Phosphoenolpyruvate + Shikimate 3-phosphate <=> Orthophosphate + 5-O-(1-Carboxyvinyl)-3-phosphoshikimate (R03460, EC 2.5.1.19). Catalysed by 3-phosphoshikimate 1-carboxyvinyltransferase: Thit_0975.
7. 5-O-(1-Carboxyvinyl)-3-phosphoshikimate <=> Chorismate. 5-O-(1-Carboxyvinyl)-3-phosphoshikimate <=> Chorismate + Orthophosphate (R01714, EC 4.2.3.5). Catalysed by chorismate synthase: Thit_1522.

[Tryptophan biosynthesis, chorismate => tryptophan (module M00023, complete in this genome)]
1. Chorismate <=> Anthranilate. Chorismate + Ammonia <=> Anthranilate + Pyruvate + H2O (R00985, EC 4.1.3.27). Catalysed by anthranilate synthase component I: Thit_1430; anthranilate synthase component II: Thit_1429. Alternatively: Chorismate + L-Glutamine <=> Anthranilate + Pyruvate + L-Glutamate (R00986, EC 4.1.3.27). Catalysed by anthranilate synthase component I: Thit_1430; anthranilate synthase component II: Thit_1429.
2. Anthranilate <=> N-(5-Phospho-D-ribosyl)anthranilate. N-(5-Phospho-D-ribosyl)anthranilate + Diphosphate <=> Anthranilate + 5-Phospho-alpha-D-ribose 1-diphosphate (R01073, EC 2.4.2.18). Catalysed by anthranilate phosphoribosyltransferase: Thit_1428.
3. N-(5-Phospho-D-ribosyl)anthranilate <=> 1-(2-Carboxyphenylamino)-1-deoxy-D-ribulose 5-phosphate (R03509, EC 5.3.1.24). Catalysed by phosphoribosylanthranilate isomerase: Thit_1426.
4. 1-(2-Carboxyphenylamino)-1-deoxy-D-ribulose 5-phosphate <=> Indoleglycerol phosphate. 1-(2-Carboxyphenylamino)-1-deoxy-D-ribulose 5-phosphate <=> Indoleglycerol phosphate + CO2 + H2O (R03508, EC 4.1.1.48). Catalysed by indole-3-glycerol phosphate synthase: Thit_1427.
5. Indoleglycerol phosphate <=> L-Tryptophan. L-Serine + Indoleglycerol phosphate <=> L-Tryptophan + D-Glyceraldehyde 3-phosphate + H2O (R02722, EC 4.2.1.20). Catalysed by tryptophan synthase alpha chain: Thit_1424; tryptophan synthase beta chain: Thit_1425.

[Threonine biosynthesis, aspartate => homoserine => threonine (module M00018, complete in this genome)]
1. L-Aspartate <=> 4-Phospho-L-aspartate. ATP + L-Aspartate <=> ADP + 4-Phospho-L-aspartate (R00480, EC 2.7.2.4). Catalysed by aspartate kinase: Thit_1175.
2. 4-Phospho-L-aspartate <=> L-Aspartate 4-semialdehyde. L-Aspartate 4-semialdehyde + Orthophosphate + NADP+ <=> 4-Phospho-L-aspartate + NADPH + H+ (R02291, EC 1.2.1.11). Catalysed by aspartate-semialdehyde dehydrogenase: Thit_0778.
3. L-Aspartate 4-semialdehyde <=> L-Homoserine. L-Homoserine + NAD+ <=> L-Aspartate 4-semialdehyde + NADH + H+ (R01773, EC 1.1.1.3). Catalysed by homoserine dehydrogenase: Thit_1836, Thit_2272. Alternatively: L-Homoserine + NADP+ <=> L-Aspartate 4-semialdehyde + NADPH + H+ (R01775, EC 1.1.1.3). Catalysed by homoserine dehydrogenase: Thit_1836, Thit_2272.
4. L-Homoserine <=> O-Phospho-L-homoserine. ATP + L-Homoserine <=> ADP + O-Phospho-L-homoserine (R01771, EC 2.7.1.39). Catalysed by homoserine kinase: Thit_2270.
5. O-Phospho-L-homoserine <=> L-Threonine. O-Phospho-L-homoserine + H2O <=> L-Threonine + Orthophosphate (R01466, EC 4.2.3.1). Catalysed by threonine synthase: Thit_2271.

[Leucine biosynthesis, 2-oxoisovalerate => 2-oxoisocaproate (module M00432, complete in this genome)]
1. 3-Methyl-2-oxobutanoic acid + Acetyl-CoA <=> alpha-Isopropylmalate. alpha-Isopropylmalate + CoA <=> Acetyl-CoA + 3-Methyl-2-oxobutanoic acid + H2O (R01213, EC 2.3.3.13). Catalysed by 2-isopropylmalate synthase: Thit_0015, Thit_1620.
2. alpha-Isopropylmalate <=> (2R,3S)-3-Isopropylmalate. alpha-Isopropylmalate <=> 2-Isopropylmaleate + H2O (R03968, EC 4.2.1.33). Catalysed by 3-isopropylmalate/(R)-2-methylmalate dehydratase large subunit: Thit_0016; 3-isopropylmalate/(R)-2-methylmalate dehydratase small subunit: Thit_0017. Then: (2R,3S)-3-Isopropylmalate <=> 2-Isopropylmaleate + H2O (R04001, EC 4.2.1.33). Catalysed by 3-isopropylmalate/(R)-2-methylmalate dehydratase large subunit: Thit_0016; 3-isopropylmalate/(R)-2-methylmalate dehydratase small subunit: Thit_0017.
3. (2R,3S)-3-Isopropylmalate => 4-Methyl-2-oxopentanoate. (2R,3S)-3-Isopropylmalate + NAD+ <=> (2S)-2-Isopropyl-3-oxosuccinate + NADH + H+ (R04426, EC 1.1.1.85). Catalysed by 3-isopropylmalate dehydrogenase: Thit_0018. Then: 4-Methyl-2-oxopentanoate + CO2 <=> (2S)-2-Isopropyl-3-oxosuccinate (R01652). Non-enzymatic.

[dTDP-L-Rha biosynthesis, Glc-1P => dTDP-L-Rha (module M00793, complete in this genome)]
1. D-Glucose 1-phosphate <=> dTDP-glucose. dTTP + D-Glucose 1-phosphate <=> Diphosphate + dTDP-glucose (R02328, EC 2.7.7.24). Catalysed by glucose-1-phosphate thymidylyltransferase: Thit_0653.
2. dTDP-glucose <=> dTDP-4-oxo-6-deoxy-D-glucose. dTDP-glucose <=> dTDP-4-oxo-6-deoxy-D-glucose + H2O (R06513, EC 4.2.1.46). Catalysed by dTDP-glucose 4,6-dehydratase: Thit_0652.
3. dTDP-4-oxo-6-deoxy-D-glucose <=> dTDP-4-dehydro-beta-L-rhamnose (R06514, EC 5.1.3.13). Catalysed by dTDP-4-dehydrorhamnose 3,5-epimerase: Thit_0655.
4. dTDP-4-dehydro-beta-L-rhamnose <=> dTDP-L-rhamnose. dTDP-L-rhamnose + NADP+ <=> dTDP-4-dehydro-beta-L-rhamnose + NADPH + H+ (R02777, EC 1.1.1.133). Catalysed by dTDP-4-dehydrorhamnose reductase: Thit_0654.

[Cysteine biosynthesis, serine => cysteine (module M00021, complete in this genome)]
1. L-Serine <=> O-Acetyl-L-serine. L-Serine + Acetyl-CoA <=> O-Acetyl-L-serine + CoA (R00586, EC 2.3.1.30). Catalysed by serine O-acetyltransferase: Thit_1997.
2. O-Acetyl-L-serine + Hydrogen sulfide <=> L-Cysteine. O-Acetyl-L-serine + Hydrogen sulfide <=> L-Cysteine + Acetate (R00897, EC 2.5.1.47). Catalysed by cysteine synthase: Thit_1000, Thit_2087.

[Riboflavin biosynthesis, plants and bacteria, GTP => riboflavin/FMN/FAD (module M00125, partly present)]
1. GTP <=> 2,5-Diamino-6-(5-phospho-D-ribosylamino)pyrimidin-4(3H)-one. GTP + 4 H2O <=> Formate + 2,5-Diamino-6-(5-phospho-D-ribosylamino)pyrimidin-4(3H)-one + 2 Orthophosphate (R00425, EC 3.5.4.25). Catalysed by 3,4-dihydroxy 2-butanone 4-phosphate synthase / GTP cyclohydrolase II: Thit_0023.
2. 2,5-Diamino-6-(5-phospho-D-ribosylamino)pyrimidin-4(3H)-one <=> 5-Amino-6-(5'-phosphoribosylamino)uracil. 2,5-Diamino-6-(5-phospho-D-ribosylamino)pyrimidin-4(3H)-one + H2O <=> 5-Amino-6-(5'-phosphoribosylamino)uracil + Ammonia (R03459, EC 3.5.4.26). Catalysed by diaminohydroxyphosphoribosylaminopyrimidine deaminase / 5-amino-6-(5-phosphoribosylamino)uracil reductase: Thit_0021.
3. 5-Amino-6-(5'-phosphoribosylamino)uracil <=> 5-Amino-6-(5'-phospho-D-ribitylamino)uracil. 5-Amino-6-(5'-phospho-D-ribitylamino)uracil + NADP+ <=> 5-Amino-6-(5'-phosphoribosylamino)uracil + NADPH + H+ (R03458, EC 1.1.1.193). Catalysed by diaminohydroxyphosphoribosylaminopyrimidine deaminase / 5-amino-6-(5-phosphoribosylamino)uracil reductase: Thit_0021.
4. 5-Amino-6-(5'-phospho-D-ribitylamino)uracil <=> 5-Amino-6-(1-D-ribitylamino)uracil. Reaction R07280. No gene is listed for this step.
5. New starting compound: D-Ribulose 5-phosphate <=> L-3,4-Dihydroxybutan-2-one 4-phosphate. D-Ribulose 5-phosphate <=> L-3,4-Dihydroxybutan-2-one 4-phosphate + Formate (R07281, EC 4.1.99.12). Catalysed by 3,4-dihydroxy 2-butanone 4-phosphate synthase / GTP cyclohydrolase II: Thit_0023.
6. 5-Amino-6-(1-D-ribitylamino)uracil + L-3,4-Dihydroxybutan-2-one 4-phosphate <=> 6,7-Dimethyl-8-(D-ribityl)lumazine. 5-Amino-6-(1-D-ribitylamino)uracil + L-3,4-Dihydroxybutan-2-one 4-phosphate <=> 6,7-Dimethyl-8-(D-ribityl)lumazine + 2 H2O + Orthophosphate (R04457, EC 2.5.1.78). Catalysed by 6,7-dimethyl-8-ribityllumazine synthase: Thit_0024.
7. 6,7-Dimethyl-8-(D-ribityl)lumazine <=> Riboflavin. 2 6,7-Dimethyl-8-(D-ribityl)lumazine <=> Riboflavin + 5-Amino-6-(1-D-ribitylamino)uracil (R00066, EC 2.5.1.9). Catalysed by riboflavin synthase: Thit_0022.
8. Riboflavin <=> FMN. ATP + Riboflavin <=> ADP + FMN (R00549, EC 2.7.1.26). Catalysed by riboflavin kinase / FMN adenylyltransferase: Thit_1183.
9. FMN <=> FAD. ATP + FMN <=> Diphosphate + FAD (R00161, EC 2.7.7.2). Catalysed by riboflavin kinase / FMN adenylyltransferase: Thit_1183.

[C5 isoprenoid biosynthesis, non-mevalonate pathway (module M00096, partly present)]
1. D-Glyceraldehyde 3-phosphate + Pyruvate <=> 1-Deoxy-D-xylulose 5-phosphate. Pyruvate + D-Glyceraldehyde 3-phosphate <=> 1-Deoxy-D-xylulose 5-phosphate + CO2 (R05636, EC 2.2.1.7). Catalysed by 1-deoxy-D-xylulose-5-phosphate synthase: Thit_1092.
2. 1-Deoxy-D-xylulose 5-phosphate <=> 2-C-Methyl-D-erythritol 4-phosphate. 2-C-Methyl-D-erythritol 4-phosphate + NADP+ <=> 1-Deoxy-D-xylulose 5-phosphate + NADPH + H+ (R05688, EC 1.1.1.267). Catalysed by 1-deoxy-D-xylulose-5-phosphate reductoisomerase: Thit_1196.
3. 2-C-Methyl-D-erythritol 4-phosphate <=> 4-(Cytidine 5'-diphospho)-2-C-methyl-D-erythritol. 2-C-Methyl-D-erythritol 4-phosphate + CTP <=> 4-(Cytidine 5'-diphospho)-2-C-methyl-D-erythritol + Diphosphate (R05633, EC 2.7.7.60). Catalysed by 2-C-methyl-D-erythritol 4-phosphate cytidylyltransferase: Thit_2003.
4. 4-(Cytidine 5'-diphospho)-2-C-methyl-D-erythritol <=> 2-Phospho-4-(cytidine 5'-diphospho)-2-C-methyl-D-erythritol. 4-(Cytidine 5'-diphospho)-2-C-methyl-D-erythritol + ATP <=> 2-Phospho-4-(cytidine 5'-diphospho)-2-C-methyl-D-erythritol + ADP (R05634, EC 2.7.1.148). Catalysed by 4-diphosphocytidyl-2-C-methyl-D-erythritol kinase: Thit_2227.
5. 2-Phospho-4-(cytidine 5'-diphospho)-2-C-methyl-D-erythritol <=> 2-C-Methyl-D-erythritol 2,4-cyclodiphosphate. 2-Phospho-4-(cytidine 5'-diphospho)-2-C-methyl-D-erythritol <=> 2-C-Methyl-D-erythritol 2,4-cyclodiphosphate + CMP (R05637, EC 4.6.1.12). Catalysed by 2-C-methyl-D-erythritol 2,4-cyclodiphosphate synthase: Thit_2001.
6. 2-C-Methyl-D-erythritol 2,4-cyclodiphosphate <=> 1-Hydroxy-2-methyl-2-butenyl 4-diphosphate. 2-C-Methyl-D-erythritol 2,4-cyclodiphosphate + 2 Reduced ferredoxin <=> 1-Hydroxy-2-methyl-2-butenyl 4-diphosphate + H2O + 2 Oxidized ferredoxin (R08689, EC 1.17.7.1). Catalysed by (E)-4-hydroxy-3-methylbut-2-enyl-diphosphate synthase: Thit_1194. Alternatively: 1-Hydroxy-2-methyl-2-butenyl 4-diphosphate + H2O + Oxidized flavodoxin <=> 2-C-Methyl-D-erythritol 2,4-cyclodiphosphate + Reduced flavodoxin (R10859, EC 1.17.7.3). Catalysed by (E)-4-hydroxy-3-methylbut-2-enyl-diphosphate synthase: Thit_1194.
7. 1-Hydroxy-2-methyl-2-butenyl 4-diphosphate <=> Isopentenyl diphosphate. 1-Hydroxy-2-methyl-2-butenyl 4-diphosphate + 2 Reduced ferredoxin + 2 H+ <=> Isopentenyl diphosphate + 2 Oxidized ferredoxin + H2O (R05884, EC 1.17.7.4). Catalysed by 4-hydroxy-3-methylbut-2-en-1-yl diphosphate reductase: Thit_1147.
8. Isopentenyl diphosphate <=> Dimethylallyl diphosphate. Reaction R01123. No gene is listed for this step.

[Lysine biosynthesis, DAP aminotransferase pathway, aspartate => lysine (module M00527, partly present)]
1. L-Aspartate <=> 4-Phospho-L-aspartate. Reaction R00480 (Thit_1175), as in step 1 of module M00018.
2. 4-Phospho-L-aspartate <=> L-Aspartate 4-semialdehyde. Reaction R02291 (Thit_0778), as in step 2 of module M00018.
3. L-Aspartate 4-semialdehyde <=> (2S,4S)-4-Hydroxy-2,3,4,5-tetrahydrodipicolinate. L-Aspartate 4-semialdehyde + Pyruvate <=> (2S,4S)-4-Hydroxy-2,3,4,5-tetrahydrodipicolinate + H2O (R10147, EC 4.3.3.7). Catalysed by 4-hydroxy-tetrahydrodipicolinate synthase: Thit_0777.
4. (2S,4S)-4-Hydroxy-2,3,4,5-tetrahydrodipicolinate <=> 2,3,4,5-Tetrahydrodipicolinate. 2,3,4,5-Tetrahydrodipicolinate + NAD+ + H2O <=> (2S,4S)-4-Hydroxy-2,3,4,5-tetrahydrodipicolinate + NADH + H+ (R04198, EC 1.17.1.8). Catalysed by 4-hydroxy-tetrahydrodipicolinate reductase: Thit_0776. Alternatively: 2,3,4,5-Tetrahydrodipicolinate + NADP+ + H2O <=> (2S,4S)-4-Hydroxy-2,3,4,5-tetrahydrodipicolinate + NADPH + H+ (R04199, EC 1.17.1.8). Catalysed by 4-hydroxy-tetrahydrodipicolinate reductase: Thit_0776.
5. 2,3,4,5-Tetrahydrodipicolinate <=> LL-2,6-Diaminoheptanedioate. Reaction R07613. No gene is listed for this step.
6. LL-2,6-Diaminoheptanedioate <=> meso-2,6-Diaminoheptanedioate (R02735, EC 5.1.1.7). Catalysed by diaminopimelate epimerase: Thit_1321.
7. meso-2,6-Diaminoheptanedioate <=> L-Lysine. meso-2,6-Diaminoheptanedioate <=> L-Lysine + CO2 (R00451, EC 4.1.1.20). Catalysed by diaminopimelate decarboxylase: Thit_1782.

[Siroheme biosynthesis, glutamyl-tRNA => siroheme (module M00846, partly present)]
1. L-Glutamyl-tRNA(Glu) <=> (S)-4-Amino-5-oxopentanoate. L-Glutamyl-tRNA(Glu) + NADPH + H+ <=> (S)-4-Amino-5-oxopentanoate + tRNA(Glu) + NADP+ (R04109, EC 1.2.1.70). Catalysed by glutamyl-tRNA reductase: Thit_0360.
2. (S)-4-Amino-5-oxopentanoate <=> 5-Aminolevulinate. 5-Aminolevulinate <=> (S)-4-Amino-5-oxopentanoate (R02272, EC 5.4.3.8). Catalysed by glutamate-1-semialdehyde 2,1-aminomutase: Thit_0367.
3. 5-Aminolevulinate <=> Porphobilinogen. 2 5-Aminolevulinate <=> Porphobilinogen + 2 H2O (R00036, EC 4.2.1.24). Catalysed by porphobilinogen synthase: Thit_0363.
4. Porphobilinogen <=> Hydroxymethylbilane. 4 Porphobilinogen + H2O <=> Hydroxymethylbilane + 4 Ammonia (R00084, EC 2.5.1.61). Catalysed by hydroxymethylbilane synthase: Thit_0361.
5. Hydroxymethylbilane <=> Uroporphyrinogen III. Hydroxymethylbilane <=> Uroporphyrinogen III + H2O (R03165, EC 4.2.1.75). Catalysed by uroporphyrinogen III methyltransferase / synthase: Thit_0362.
6. Uroporphyrinogen III <=> Precorrin 2. 2 S-Adenosyl-L-methionine + Uroporphyrinogen III <=> 2 S-Adenosyl-L-homocysteine + Precorrin 2 (R03194, EC 2.1.1.107). Catalysed by uroporphyrinogen III methyltransferase / synthase: Thit_0362.
7. Precorrin 2 <=> Sirohydrochlorin. Precorrin 2 + NAD+ <=> Sirohydrochlorin + NADH + H+ (R03947, EC 1.3.1.76). Catalysed by precorrin-2 dehydrogenase: Thit_0364.
8. Sirohydrochlorin <=> Siroheme. Reaction R02864. No gene is listed for this step.

[Ornithine-ammonia cycle (module M00978, partly present)]
1. Ammonia <=> L-Glutamine. ATP + L-Glutamate + Ammonia <=> ADP + Orthophosphate + L-Glutamine (R00253, EC 6.3.1.2). Catalysed by glutamine synthetase: Thit_0783, Thit_1275.
2. L-Glutamine <=> Carbamoyl phosphate. 2 ATP + L-Glutamine + HCO3- + H2O <=> 2 ADP + Orthophosphate + L-Glutamate + Carbamoyl phosphate (R00575, EC 6.3.5.5). Catalysed by carbamoyl-phosphate synthase large subunit: Thit_2167; carbamoyl-phosphate synthase small subunit: Thit_2168.
3. Carbamoyl phosphate <=> L-Citrulline. Carbamoyl phosphate + L-Ornithine <=> Orthophosphate + L-Citrulline (R01398, EC 2.1.3.3). Catalysed by ornithine carbamoyltransferase: Thit_0533.
4. L-Citrulline <=> N-(L-Arginino)succinate. ATP + L-Citrulline + L-Aspartate <=> AMP + Diphosphate + N-(L-Arginino)succinate (R01954, EC 6.3.4.5). Catalysed by argininosuccinate synthase: Thit_2166.
5. N-(L-Arginino)succinate <=> L-Arginine. N-(L-Arginino)succinate <=> Fumarate + L-Arginine (R01086, EC 4.3.2.1). Catalysed by argininosuccinate lyase: Thit_2165.
6. L-Arginine <=> CO2 + Ammonia. Reaction R13308. No gene is listed for this step.

[Pantothenate biosynthesis, valine/L-aspartate => pantothenate (module M00119, partly present)]
1. L-Valine <=> 3-Methyl-2-oxobutanoic acid. Reaction R01214 (Thit_0872), as in step 5 of module M00019.
2. 3-Methyl-2-oxobutanoic acid <=> 2-Dehydropantoate. 5,10-Methylenetetrahydrofolate + 3-Methyl-2-oxobutanoic acid + H2O <=> Tetrahydrofolate + 2-Dehydropantoate (R01226, EC 2.1.2.11). Catalysed by 3-methyl-2-oxobutanoate hydroxymethyltransferase: Thit_0447.
3. 2-Dehydropantoate <=> (R)-Pantoate. Reaction R02472. No gene is listed for this step.
4. New starting compound: L-Aspartate <=> beta-Alanine. L-Aspartate <=> beta-Alanine + CO2 (R00489, EC 4.1.1.11). Catalysed by aspartate 1-decarboxylase: Thit_0445.
5. (R)-Pantoate + beta-Alanine <=> Pantothenate. ATP + (R)-Pantoate + beta-Alanine <=> AMP + Diphosphate + Pantothenate (R02473, EC 6.3.2.1). Catalysed by pantoate--beta-alanine ligase: Thit_0446.

[Phenylalanine biosynthesis, chorismate => phenylpyruvate => phenylalanine (module M00024, partly present)]
1. Chorismate <=> Prephenate (R01715, EC 5.4.99.5). Catalysed by chorismate mutase: Thit_1144; chorismate mutase: Thit_2273.
2. Prephenate <=> Phenylpyruvate. Prephenate <=> Phenylpyruvate + H2O + CO2 (R01373, EC 4.2.1.51). Catalysed by prephenate dehydratase: Thit_0972.
3. Phenylpyruvate <=> L-Phenylalanine. L-Phenylalanine + 2-Oxoglutarate <=> Phenylpyruvate + L-Glutamate (R00694, EC 2.6.1.1, 2.6.1.9). Catalysed by aspartate aminotransferase: Thit_1162; histidinol-phosphate aminotransferase: Thit_1818.

[C10-C20 isoprenoid biosynthesis, bacteria (module M00364, partly present)]
1. Dimethylallyl diphosphate + Isopentenyl diphosphate <=> Geranyl diphosphate. Dimethylallyl diphosphate + Isopentenyl diphosphate <=> Diphosphate + Geranyl diphosphate (R01658, EC 2.5.1.1). Catalysed by geranylgeranyl diphosphate synthase, type II: Thit_1090.
2. Geranyl diphosphate + Isopentenyl diphosphate <=> trans,trans-Farnesyl diphosphate. Geranyl diphosphate + Isopentenyl diphosphate <=> Diphosphate + trans,trans-Farnesyl diphosphate (R02003, EC 2.5.1.10). Catalysed by geranylgeranyl diphosphate synthase, type II: Thit_1090.
3. trans,trans-Farnesyl diphosphate + Isopentenyl diphosphate <=> Geranylgeranyl diphosphate. trans,trans-Farnesyl diphosphate + Isopentenyl diphosphate <=> Diphosphate + Geranylgeranyl diphosphate (R02061, EC 2.5.1.29). Catalysed by geranylgeranyl diphosphate synthase, type II: Thit_1090.

[Further reactions]
* L-Glutamate <=> L-Glutamyl-tRNA(Glu). tRNA(Glu) + L-Glutamate + ATP <=> L-Glutamyl-tRNA(Glu) + Diphosphate + AMP (R05578, EC 6.1.1.17). Catalysed by glutamyl-tRNA synthetase: Thit_0868.
* Glycine <=> L-Serine. 5,10-Methylenetetrahydrofolate + Glycine + H2O <=> Tetrahydrofolate + L-Serine (R00945, EC 2.1.2.1). Catalysed by glycine hydroxymethyltransferase: Thit_1812.
* Hydroxypyruvate <=> D-Glycerate. D-Glycerate + NAD+ <=> Hydroxypyruvate + NADH + H+ (R01388, EC 1.1.1.26). Catalysed by glyoxylate reductase: Thit_1748.
* Glycine <=> Ammonia. Glycine + Tetrahydrofolate + NAD+ <=> 5,10-Methylenetetrahydrofolate + Ammonia + CO2 + NADH + H+ (R01221, EC 1.4.1.27). Catalysed by glycine cleavage system P protein (glycine dehydrogenase) subunit 1: Thit_0250; glycine cleavage system P protein (glycine dehydrogenase) subunit 2: Thit_0249; dihydrolipoyl dehydrogenase: Thit_0255, Thit_1504; glycine cleavage system T protein (aminomethyltransferase): Thit_0253; glycine cleavage system H protein: Thit_0251.
* 1,4-Dihydroxy-2-naphthoate + all-trans-Polyprenyl diphosphate <=> Demethylmenaquinol. all-trans-Polyprenyl diphosphate + 1,4-Dihydroxy-2-naphthoate <=> Demethylmenaquinol + Diphosphate + CO2 (R10757, EC 2.5.1.74). Catalysed by 1,4-dihydroxy-2-naphthoate polyprenyltransferase: Thit_2147.
* D-Fructose 6-phosphate <=> D-Mannose 6-phosphate. D-Mannose 6-phosphate <=> D-Fructose 6-phosphate (R00772, EC 5.3.1.8). Catalysed by mannose-6-phosphate isomerase: Thit_1541.
* D-Mannose 6-phosphate <=> D-Mannose 1-phosphate (R01818, EC 5.4.2.8). Catalysed by phosphomannomutase / phosphoglucomutase: Thit_0714; mannose-1-phosphate guanylyltransferase / phosphomannomutase: Thit_1807.
* D-Mannose 1-phosphate <=> GDP-mannose. GTP + D-Mannose 1-phosphate <=> Diphosphate + GDP-mannose (R00885, EC 2.7.7.13). Catalysed by mannose-1-phosphate guanylyltransferase: Thit_0055; mannose-1-phosphate guanylyltransferase: Thit_0657; mannose-1-phosphate guanylyltransferase / phosphomannomutase: Thit_1807.
* Anthraniloyl-CoA <=> 2-Methylquinolin-4-ol. Anthraniloyl-CoA + 2 Malonyl-CoA <=> 2-Methylquinolin-4-ol + 3 CO2 + 3 CoA (R12049, EC 2.3.1.-). Catalysed by acyl carrier protein: Thit_1279.
* Indoleglycerol phosphate <=> Indole. Indoleglycerol phosphate <=> Indole + D-Glyceraldehyde 3-phosphate (R02340, EC 4.2.1.20). Catalysed by tryptophan synthase alpha chain: Thit_1424; tryptophan synthase beta chain: Thit_1425.
* L-Methionine <=> S-Adenosyl-L-methionine. Orthophosphate + Diphosphate + S-Adenosyl-L-methionine <=> ATP + L-Methionine + H2O (R00177, EC 2.5.1.6). Catalysed by S-adenosylmethionine synthetase: Thit_0464.
* L-Ornithine <=> D-Ornithine (R00672, EC 5.1.1.12). Catalysed by ornithine racemase: Thit_1037.
* L-Arogenate <=> L-Phenylalanine. L-Arogenate <=> L-Phenylalanine + H2O + CO2 (R00691, EC 4.2.1.51). Catalysed by prephenate dehydratase: Thit_0972.
* trans,trans-Farnesyl diphosphate <=> di-trans,poly-cis-Undecaprenyl diphosphate. trans,trans-Farnesyl diphosphate + 8 Isopentenyl diphosphate <=> di-trans,poly-cis-Undecaprenyl diphosphate + 8 Diphosphate (R06447, EC 2.5.1.31). Catalysed by undecaprenyl diphosphate synthase: Thit_1198.
* Acyl-carrier protein + Malonyl-CoA <=> Malonyl-[acyl-carrier protein]. Malonyl-CoA + Acyl-carrier protein <=> CoA + Malonyl-[acyl-carrier protein] (R01626, EC 2.3.1.39). Catalysed by [acyl-carrier-protein] S-malonyltransferase: Thit_1281.
* cis-beta-D-Glucosyl-2-hydroxycinnamate <=> cis-2-Hydroxycinnamate. cis-beta-D-Glucosyl-2-hydroxycinnamate + H2O <=> cis-2-Hydroxycinnamate + D-Glucose (R04998, EC 3.2.1.21). Catalysed by beta-glucosidase: Thit_0319.
